One subsystem of 469618.10 (emmamglass/PATHGENN), a genome-scale metabolic model of Fusobacterium varium ATCC 27725: 9 reactions and 28 genes.
The model file names no subsystems; reactions are grouped by the subsystem or pathway that their identifiers have in BiGG, VMH, KEGG or MetaCyc, so a group may be only a fragment of its pathway.
The model names genes by KEGG entries, such as nen:NCHU2750_35540. These are probably homologs, not this organism's own genes.

1. N-Benzoylglycine amidohydrolase, EC 3.5.1.32
   Hippurate + H2O <-> Glycine + Benzoate  (cytosol)
   Genes: nen:NCHU2750_35540 or rhf:EUB48_13710 or pke:DLD99_12650 or pkc:PKB_3307 or ngg:RG540_CH38170 or hee:hmeg3_03890 or bapi:BBC0122_000750 or aak:AA2016_6286 or lap:ACP90_08685 or lih:L63ED372_00702 or ngl:RG1141_PA11540 or alf:CFBP5473_01415 or thd:BHV28_04560 or dts:BI380_06070

2. 3-Hydroxyadipyl-Coa Dehydrogenase, EC 1.1.1.157, 1.1.1.35
   (3S)-3-Hydroxyadipyl-CoA + NAD <-> 3-Oxoadipyl-CoA + NADH + H+  (cytosol)
   Genes: fva:FV113G1_31100 or fva:FV113G1_11870

3. 2-phenylacetamide amidohydrolase, EC 3.5.1.4
   2-Phenylacetamide + H2O + H+ <-> NH3 + PACT  (cytosol)
   Genes: lagg:B0E33_10030 or ful:C4N20_07140

4. Phenylacetate-Coa Ligase, EC 6.2.1.30
   ATP + CoA + PACT -> Phenylacetyl-CoA + PPi + AMP + 2 H+  (cytosol)
   Genes: dov:DSCO28_35770 or dba:Dbac_1405 or dwd:DSCW_47150

5. Phenylalanine Transaminase, EC 2.6.1.1, 2.6.1.5, 2.6.1.57
   L-Glutamate + Phenylpyruvate <-> 2-Oxoglutarate + L-Phenylalanine  (cytosol)
   Genes: fva:FV113G1_13880 or eat:EAT1b_3021 or mdv:C5Q96_00430 or fva:FV113G1_10970

6. trans-Cinnamate,NADH:oxygen oxidoreductase (2,3-hydroxylating), EC 1.14.12.19
   (E)-Cinnamate + NADH + O2 + H+ -> cis-3-(3-Carboxyethenyl)-3,5-cyclohexadiene-1,2-diol + NAD  (cytosol)
   Genes: tro:trd_A0838

7. 3-phenylpropanoate,NADH:oxygen oxidoreductase (2,3-hydroxylating), EC 1.14.12.19
   Phenylpropanoate + NADH + O2 + H+ -> cis-3-(3-carboxyethyl)-3,5-cyclohexadiene-1,2-diol + NAD  (cytosol)
   Genes: tro:trd_A0838

8. Acetaldehyde Dehydrogenase (Acetylating), EC 1.2.1.10
   NAD + CoA + Acetaldehyde <-> NADH + Acetyl-CoA + H+  (cytosol)
   Genes: cno:NT01CX_0488

9. Caffeoyl-CoA O-methyltransferase, EC 2.1.1.104
   Caffeoyl-CoA + S-Adenosyl-L-methionine <-> Feruloyl-CoA + S-Adenosyl-homocysteine + H+  (cytosol)
   Genes: fnu:FN0314

Genes: nen:NCHU2750_35540, rhf:EUB48_13710, pke:DLD99_12650, pkc:PKB_3307, ngg:RG540_CH38170, hee:hmeg3_03890, bapi:BBC0122_000750, aak:AA2016_6286, lap:ACP90_08685, lih:L63ED372_00702, ngl:RG1141_PA11540, alf:CFBP5473_01415, thd:BHV28_04560, dts:BI380_06070, fva:FV113G1_31100, fva:FV113G1_11870, lagg:B0E33_10030, ful:C4N20_07140, fva:FV113G1_13880, eat:EAT1b_3021, mdv:C5Q96_00430, fva:FV113G1_10970, tro:trd_A0838, dov:DSCO28_35770, dba:Dbac_1405, dwd:DSCW_47150, cno:NT01CX_0488, fnu:FN0314

Subsystem: Phenylalanine metabolism